AGORA2 Clostridium papyrosolvens C7: Citric acid cycle
Organism: Clostridium papyrosolvens C7
9 reactions and 8 genes.

1. aconitase (half-reaction A, Citrate hydro-lyase) (ACONTa), EC 4.2.1.3
   Citrate <=> cis-Aconitate + H2O  (cytosol)
   Genes: unknown gene and L323_RS30415

2. aconitase (half-reaction B, Isocitrate hydro-lyase) (ACONTb), EC 4.2.1.3
   cis-Aconitate + H2O <=> Isocitrate  (cytosol)
   Genes: L323_RS30415 and unknown gene

3. isocitrate dehydrogenase NAD (ICDHx), EC 1.1.1.41
   Isocitrate + NAD+ <=> 2-Oxoglutarate + CO2 + NADH  (cytosol)

4. isocitrate dehydrogenase (NADP) (ICDHyr), EC 1.1.1.42
   Isocitrate + NADP+ <=> 2-Oxoglutarate + CO2 + NADPH  (cytosol)

5. fumarate reductase (FRD3), EC 1.3.99.1
   2-Demethylmenaquinol 8 + Fumarate => 2-Demethylmenaquinone 8 + Succinate  (cytosol)

6. fumarate reductase (FRD7), EC 1.3.99.1
   Fumarate + Ubiquinol-8 => Ubiquinone-8 + Succinate  (cytosol)

7. Fumarase (FUM), EC 4.2.1.2
   Fumarate + H2O <=> L-malate  (cytosol)
   Genes: L323_RS32185 or L323_RS32180

8. Oxaloacetate synthase, reversible (OAASr), EC 2.3.3.1, 2.3.3.3, 4.1.3.7
   Citrate + CoA + H+ <=> Acetyl-CoA + H2O + Oxaloacetate  (cytosol)
   Genes: L323_RS39525

9. 2-oxoglutarate synthase (irreversible) (OOR2)
   CO2 + Reduced ferredoxin + Succinyl-CoA => 2-Oxoglutarate + CoA + Oxidized ferredoxin + H+  (cytosol)
   Genes: L323_RS23105 or L323_RS23115 or L323_RS23110 or L323_RS23100